One subsystem of KBase model GCF_001027025.1, a genome-scale metabolic model of Kosmotoga pacifica: 13 reactions and 9 genes.
The model file names no subsystems; reactions are grouped by the subsystem or pathway that their identifiers have in BiGG, VMH, KEGG or MetaCyc, so a group may be only a fragment of its pathway.

1. Nicotinamide ribonucleotide phosphohydrolase, EC 3.1.3.5
   H2O + Nicotinamide ribonucleotide -> Phosphate + N-Ribosylnicotinamide  (cytosol)
   Genes: IX53_RS05150

2. N-Ribosylnicotinamide:orthophosphate ribosyltransferase, EC 2.4.2.1
   Phosphate + N-Ribosylnicotinamide <-> H+ + Nicotinamide + Ribose 1-phosphate  (cytosol)
   Genes: IX53_RS03945 and IX53_RS02190

3. Nicotinamide amidohydrolase, EC 3.5.1.19, 3.5.1.4
   H2O + Nicotinamide -> NH3 + Niacin  (cytosol)
   Genes: IX53_RS06260

4. Nicotinate D-ribonucleoside:orthophosphate ribosyltransferase, EC 2.4.2.1
   Phosphate + Nicotinate D-ribonucleoside <-> H+ + Niacin + Ribose 1-phosphate  (cytosol)
   Genes: IX53_RS03945 and IX53_RS02190

5. Nicotinate D-ribonucleotide:diphosphate phosphoribosyltransferase, EC 2.4.2.11
   PPi + Nicotinate ribonucleotide <-> PRPP + Niacin  (cytosol)
   Genes: IX53_RS06265

6. Nicotinate-nucleotide:pyrophosphate phosphoribosyltransferase (carboxylating), EC 2.4.2.19
   H+ + PRPP + Quinolinate -> CO2 + PPi + Nicotinate ribonucleotide  (cytosol)

7. Nicotinate D-ribonucleotide phosphohydrolase, EC 3.1.3.5
   H2O + Nicotinate ribonucleotide -> Phosphate + Nicotinate D-ribonucleoside  (cytosol)
   Genes: IX53_RS05150

8. ATP:nicotinamide-nucleotide adenylyltransferase, EC 2.7.7.1, 2.7.7.18
   ATP + Nicotinate ribonucleotide <-> PPi + Deamido-NAD  (cytosol)
   Genes: IX53_RS01460

9. Deamido-NAD+:L-glutamine amido-ligase (AMP-forming), EC 6.3.5.1
   H2O + ATP + L-Glutamine + Deamido-NAD -> NAD + PPi + AMP + L-Glutamate + 2 H+  (cytosol)
   Genes: IX53_RS03085

10. deamido-NAD+:ammonia ligase (AMP-forming), EC 6.3.1.5, 6.3.5.1
   ATP + NH3 + Deamido-NAD -> NAD + PPi + AMP + 2 H+  (cytosol)
   Genes: IX53_RS01995 and IX53_RS03085

11. ATP:NAD+ 2'-phosphotransferase, EC 2.7.1.23
   ATP + NAD <-> NADP + ADP + H+  (cytosol)
   Genes: IX53_RS01865

12. L-aspartate:NADP+ oxidoreductase (deaminating), EC 1.4.1.21
   NADP + L-Aspartate -> NADPH + 2 H+ + Iminoaspartate  (cytosol)

13. glycerone phosphate:iminosuccinate alkyltransferase (cyclizing), EC 2.5.1.72
   Glycerone-phosphate + Iminoaspartate -> 2 H2O + Phosphate + Quinolinate  (cytosol)

Genes: IX53_RS05150, IX53_RS03085, IX53_RS06260, IX53_RS01460, IX53_RS03945, IX53_RS02190, IX53_RS06265, IX53_RS01865, IX53_RS01995

Subsystem: Nicotinate and nicotinamide metabolism